AGORA2 Escherichia coli P0301867 11: Transport, periplasmatic (part 6 of 6)
Organism: Escherichia coli P0301867 11
1142 reactions.

reaction | equation | compartment | EC | gene rule | PMID
SB_Ytepp: beta-glucuronidase reaction product export Sb_Y (Intermediate Of M4), periplasmatic | Sb_Y (Intermediate Of M4) [cytosol] => Sb_Y (Intermediate Of M4) [periplasm] | several | - | - | -
SB_Ytex: Sb_Y (Intermediate Of M4) diffusion extracellular to periplasm | Sb_Y (Intermediate Of M4) [extracellular space] <=> Sb_Y (Intermediate Of M4) [periplasm] | several | - | - | -
SCH_488128tex: SCH 488128 diffusion extracellular to periplasm | SCH 488128 [extracellular space] <=> SCH 488128 [periplasm] | several | - | - | -
SCH_488128t2pp: Glucuronate transport in via proton symport SCH 488128, periplasmatic | H+ [periplasm] + SCH 488128 [periplasm] => H+ [cytosol] + SCH 488128 [cytosol] | several | - | - | -
SCH_57871_GLCtex: SCH 57871 Glucuronide diffusion extracellular to periplasm | SCH 57871 Glucuronide [extracellular space] <=> SCH 57871 Glucuronide [periplasm] | several | - | - | -
SCH_57871_GLCt2pp: Glucuronate transport in via proton symport SCH 57871 Glucuronide, periplasmatic | H+ [periplasm] + SCH 57871 Glucuronide [periplasm] => H+ [cytosol] + SCH 57871 Glucuronide [cytosol] | several | - | - | -
SCH_57871tepp: beta-glucuronidase reaction product export SCH 57871, periplasmatic | SCH 57871 [cytosol] => SCH 57871 [periplasm] | several | - | - | -
SCH_57871tex: SCH 57871 diffusion extracellular to periplasm | SCH 57871 [extracellular space] <=> SCH 57871 [periplasm] | several | - | - | -
SELNItex: selenite diffusion extracellular to periplasm | selenite [extracellular space] <=> selenite [periplasm] | several | - | - | -
SELtex: selenate diffusion extracellular to periplasm | selenate [extracellular space] <=> selenate [periplasm] | several | - | - | -
SER_Dtex: D-serine diffusion extracellular to periplasm | D-serine [extracellular space] <=> D-serine [periplasm] | several | - | - | -
DSERt2rpp: d_Serine transport via proton symport, periplasmatic | H+ [periplasm] + D-serine [periplasm] <=> H+ [cytosol] + D-serine [cytosol] | several | - | - | -
SER_Ltex: L-serine diffusion extracellular to periplasm | L-serine [extracellular space] <=> L-serine [periplasm] | several | - | - | -
r2471pp: Major Facilitator (Mfs) Tcdb:2.A.18.8.1, periplasmatic | H+ [periplasm] + L-serine [periplasm] => H+ [cytosol] + L-serine [cytosol] | several | - | - | -
r2526pp: Major Facilitator (Mfs) Tcdb:2.A.1.44.1, periplasmatic | L-serine [periplasm] <=> L-serine [cytosol] | several | - | - | -
SFND_1689_GLCtex: Nw 1689 Acyl Glucuronide diffusion extracellular to periplasm | Nw 1689 Acyl Glucuronide [extracellular space] <=> Nw 1689 Acyl Glucuronide [periplasm] | several | - | - | -
SFND_1689_GLCt2pp: Glucuronate transport in via proton symport Nw 1689 Acyl Glucuronide, periplasmatic | H+ [periplasm] + Nw 1689 Acyl Glucuronide [periplasm] => H+ [cytosol] + Nw 1689 Acyl Glucuronide [cytosol] | several | - | - | -
SFND_1689tepp: beta-glucuronidase reaction product export Nw 1689 (N-Dealkylated Safinamide), periplasmatic | Nw 1689 (N-Dealkylated Safinamide) [cytosol] => Nw 1689 (N-Dealkylated Safinamide) [periplasm] | several | - | - | -
SFND_1689tex: Nw 1689 (N-Dealkylated Safinamide) diffusion extracellular to periplasm | Nw 1689 (N-Dealkylated Safinamide) [extracellular space] <=> Nw 1689 (N-Dealkylated Safinamide) [periplasm] | several | - | - | -
SFTZ_GLCtex: Sulfathiazole Glucuronide diffusion extracellular to periplasm | Sulfathiazole Glucuronide [extracellular space] <=> Sulfathiazole Glucuronide [periplasm] | several | - | - | -
SFTZ_GLCt2pp: Glucuronate transport in via proton symport Sulfathiazole Glucuronide, periplasmatic | H+ [periplasm] + Sulfathiazole Glucuronide [periplasm] => H+ [cytosol] + Sulfathiazole Glucuronide [cytosol] | several | - | - | -
SFTZtepp: beta-glucuronidase reaction product export Sulfathiazole, periplasmatic | Sulfathiazole [cytosol] => Sulfathiazole [periplasm] | several | - | - | -
SFTZtex: Sulfathiazole diffusion extracellular to periplasm | Sulfathiazole [extracellular space] <=> Sulfathiazole [periplasm] | several | - | - | -
SHEMEtex: Siroheme diffusion extracellular to periplasm | Siroheme [extracellular space] <=> Siroheme [periplasm] | several | - | - | -
SHEMEabcpp: Siroheme transport via ABC system, periplasmatic | ATP [cytosol] + H2O [cytosol] + Siroheme [periplasm] => ADP [cytosol] + H+ [cytosol] + phosphate [cytosol] + Siroheme [cytosol] | several | - | - | -
SIMVGLUCtex: simvastatin-acyl-glucuronide diffusion extracellular to periplasm | simvastatin-acyl-glucuronide [extracellular space] <=> simvastatin-acyl-glucuronide [periplasm] | several | - | - | -
SIMVGLUCt2pp: Glucuronate transport in via proton symport simvastatin-acyl-glucuronide, periplasmatic | H+ [periplasm] + simvastatin-acyl-glucuronide [periplasm] => H+ [cytosol] + simvastatin-acyl-glucuronide [cytosol] | several | - | - | -
SMAP_GLCtex: 2-Sulfamoylacetylphenol Glucuronide diffusion extracellular to periplasm | 2-Sulfamoylacetylphenol Glucuronide [extracellular space] <=> 2-Sulfamoylacetylphenol Glucuronide [periplasm] | several | - | - | -
SMAP_GLCt2pp: Glucuronate transport in via proton symport 2-Sulfamoylacetylphenol Glucuronide, periplasmatic | H+ [periplasm] + 2-Sulfamoylacetylphenol Glucuronide [periplasm] => H+ [cytosol] + 2-Sulfamoylacetylphenol Glucuronide [cytosol] | several | - | - | -
SMAPtepp: beta-glucuronidase reaction product export 2-Sulfamoylacetylphenol, periplasmatic | 2-Sulfamoylacetylphenol [cytosol] => 2-Sulfamoylacetylphenol [periplasm] | several | - | - | -
SMAPtex: 2-Sulfamoylacetylphenol diffusion extracellular to periplasm | 2-Sulfamoylacetylphenol [extracellular space] <=> 2-Sulfamoylacetylphenol [periplasm] | several | - | - | -
SMVACIDtepp: beta-glucuronidase reaction product export simvastatin dihydroxy acid form, periplasmatic | simvastatin dihydroxy acid form [cytosol] => simvastatin dihydroxy acid form [periplasm] | several | - | - | -
SMVACIDtex: simvastatin dihydroxy acid form diffusion extracellular to periplasm | simvastatin dihydroxy acid form [extracellular space] <=> simvastatin dihydroxy acid form [periplasm] | several | - | - | -
SN38Gtex: SN38 glucuronide diffusion extracellular to periplasm | SN38 glucuronide [extracellular space] <=> SN38 glucuronide [periplasm] | several | - | - | -
SN38Gt2pp: Glucuronate transport in via proton symport SN38 glucuronide, periplasmatic | H+ [periplasm] + SN38 glucuronide [periplasm] => H+ [cytosol] + SN38 glucuronide [cytosol] | several | - | - | -
SN38tepp: beta-glucuronidase reaction product export SN-38 (active metabolite of irinotecan), periplasmatic | SN-38 [cytosol] => SN-38 [periplasm] | several | - | - | -
SN38tex: SN-38 diffusion extracellular to periplasm | SN-38 [extracellular space] <=> SN-38 [periplasm] | several | - | - | -
SO4tex: sulfate diffusion extracellular to periplasm | sulfate [extracellular space] <=> sulfate [periplasm] | several | - | - | -
SO4t2pp: sulfate transport in via proton symport, periplasmatic | H+ [periplasm] + sulfate [periplasm] <=> H+ [cytosol] + sulfate [cytosol] | several | - | - | -
SULabcpp: sulfate transport via ABC system, periplasmatic | ATP [cytosol] + H2O [cytosol] + sulfate [periplasm] => ADP [cytosol] + H+ [cytosol] + phosphate [cytosol] + sulfate [cytosol] | several | 3.6.3.25 | - | -
SPMDtex: Spermidine diffusion extracellular to periplasm | Spermidine [extracellular space] <=> Spermidine [periplasm] | several | - | - | -
SPMDabcpp: spermidine transport via ABC system, periplasmatic | ATP [cytosol] + H2O [cytosol] + Spermidine [periplasm] => ADP [cytosol] + H+ [cytosol] + phosphate [cytosol] + Spermidine [cytosol] | several | 3.6.3.31 | - | -
SPZ_GLCtex: Sulfinpyrazone Glucuronide diffusion extracellular to periplasm | Sulfinpyrazone Glucuronide [extracellular space] <=> Sulfinpyrazone Glucuronide [periplasm] | several | - | - | -
SPZ_GLCt2pp: Glucuronate transport in via proton symport Sulfinpyrazone Glucuronide, periplasmatic | H+ [periplasm] + Sulfinpyrazone Glucuronide [periplasm] => H+ [cytosol] + Sulfinpyrazone Glucuronide [cytosol] | several | - | - | -
SPZ_SFN_GLCtex: Sulfinpyrazone Sulfone Glucuronide diffusion extracellular to periplasm | Sulfinpyrazone Sulfone Glucuronide [extracellular space] <=> Sulfinpyrazone Sulfone Glucuronide [periplasm] | several | - | - | -
SPZ_SFN_GLCt2pp: Glucuronate transport in via proton symport Sulfinpyrazone Sulfone Glucuronide, periplasmatic | H+ [periplasm] + Sulfinpyrazone Sulfone Glucuronide [periplasm] => H+ [cytosol] + Sulfinpyrazone Sulfone Glucuronide [cytosol] | several | - | - | -
SPZ_SFNtepp: beta-glucuronidase reaction product export Sulfinpyrazone Sulfone, periplasmatic | Sulfinpyrazone Sulfone [cytosol] => Sulfinpyrazone Sulfone [periplasm] | several | - | - | -
SPZ_SFNtex: Sulfinpyrazone Sulfone diffusion extracellular to periplasm | Sulfinpyrazone Sulfone [extracellular space] <=> Sulfinpyrazone Sulfone [periplasm] | several | - | - | -
SPZtepp: beta-glucuronidase reaction product export Sulfinpyrazone, periplasmatic | Sulfinpyrazone [cytosol] => Sulfinpyrazone [periplasm] | several | - | - | -
SPZtex: Sulfinpyrazone diffusion extracellular to periplasm | Sulfinpyrazone [extracellular space] <=> Sulfinpyrazone [periplasm] | several | - | - | -
STG_M3tex: Sitagliptin M3 (Ether Glucuronide Conjugate Of A Hydroxylated Derivative) diffusion extracellular to periplasm | Sitagliptin M3 (Ether Glucuronide Conjugate Of A Hydroxylated Derivative) [extracellular space] <=> Sitagliptin M3 (Ether Glucuronide Conjugate Of A Hydroxylated Derivative) [periplasm] | several | - | - | -
STG_M3t2pp: Glucuronate transport in via proton symport Sitagliptin M3 (Ether Glucuronide Conjugate Of A Hydroxylated Derivative), periplasm... <Preview truncated at 128 characters> | H+ [periplasm] + Sitagliptin M3 (Ether Glucuronide Conjugate Of A Hydroxylated Derivative) [periplasm] => H+ [cytosol] + Sitagliptin M3 (Ether Glucuronide Conjugate Of A Hydroxylated Derivative) [cytosol] | several | - | - | -
STG_M4tex: Sitagliptin M4 (N-Carbomyl Glucuronide Conjugate) diffusion extracellular to periplasm | Sitagliptin M4 (N-Carbomyl Glucuronide Conjugate) [extracellular space] <=> Sitagliptin M4 (N-Carbomyl Glucuronide Conjugate) [periplasm] | several | - | - | -
STG_M4t2pp: Glucuronate transport in via proton symport Sitagliptin M4 (N-Carbomyl Glucuronide Conjugate), periplasmatic | H+ [periplasm] + Sitagliptin M4 (N-Carbomyl Glucuronide Conjugate) [periplasm] => H+ [cytosol] + Sitagliptin M4 (N-Carbomyl Glucuronide Conjugate) [cytosol] | several | - | - | -
STGtepp: beta-glucuronidase reaction product export Sitagliptin, periplasmatic | Sitagliptin [cytosol] => Sitagliptin [periplasm] | several | - | - | -
STGtex: Sitagliptin diffusion extracellular to periplasm | Sitagliptin [extracellular space] <=> Sitagliptin [periplasm] | several | - | - | -
SUCRtex: Sucrose diffusion extracellular to periplasm | Sucrose [extracellular space] <=> Sucrose [periplasm] | several | - | - | -
SUCptspp: sucrose transport via PEP:Pyr PTS, periplasmatic | Phosphoenolpyruvate [cytosol] + Sucrose [periplasm] => Pyruvate [cytosol] + Sucrose 6-phosphate [cytosol] | several | - | - | -
SULFACtex: sulfoacetate diffusion extracellular to periplasm | sulfoacetate [extracellular space] <=> sulfoacetate [periplasm] | several | - | - | -
SULFACabcpp: sulfoacetate transport via ABC system, periplasmatic | ATP [cytosol] + H2O [cytosol] + sulfoacetate [periplasm] => ADP [cytosol] + H+ [cytosol] + phosphate [cytosol] + sulfoacetate [cytosol] | several | - | - | -
S_4OH_WARF_GLCtex: S-4-Hydroxywarfarin Glucuronate diffusion extracellular to periplasm | S-4-Hydroxywarfarin Glucuronate [extracellular space] <=> S-4-Hydroxywarfarin Glucuronate [periplasm] | several | - | - | -
S_4OH_WARF_GLCt2pp: Glucuronate transport in via proton symport S-4-Hydroxywarfarin Glucuronate, periplasmatic | S-4-Hydroxywarfarin Glucuronate [periplasm] + H+ [periplasm] => S-4-Hydroxywarfarin Glucuronate [cytosol] + H+ [cytosol] | several | - | - | -
S_4OH_WARFtepp: beta-glucuronidase reaction product export S-4-Hydroxywarfarin, periplasmatic | S-4-Hydroxywarfarin [cytosol] => S-4-Hydroxywarfarin [periplasm] | several | - | - | -
S_4OH_WARFtex: S-4-Hydroxywarfarin diffusion extracellular to periplasm | S-4-Hydroxywarfarin [extracellular space] <=> S-4-Hydroxywarfarin [periplasm] | several | - | - | -
S_6OH_WARF_GLCtex: S-6-Hydroxywarfarin Glucuronate diffusion extracellular to periplasm | S-6-Hydroxywarfarin Glucuronate [extracellular space] <=> S-6-Hydroxywarfarin Glucuronate [periplasm] | several | - | - | -
S_6OH_WARF_GLCt2pp: Glucuronate transport in via proton symport S-6-Hydroxywarfarin Glucuronate, periplasmatic | S-6-Hydroxywarfarin Glucuronate [periplasm] + H+ [periplasm] => S-6-Hydroxywarfarin Glucuronate [cytosol] + H+ [cytosol] | several | - | - | -
S_6OH_WARFtepp: beta-glucuronidase reaction product export S-6-Hydroxywarfarin, periplasmatic | S-6-Hydroxywarfarin [cytosol] => S-6-Hydroxywarfarin [periplasm] | several | - | - | -
S_6OH_WARFtex: S-6-Hydroxywarfarin diffusion extracellular to periplasm | S-6-Hydroxywarfarin [extracellular space] <=> S-6-Hydroxywarfarin [periplasm] | several | - | - | -
TAGURtex: D-Tagaturonate diffusion extracellular to periplasm | D-Tagaturonate [extracellular space] <=> D-Tagaturonate [periplasm] | several | - | - | -
TAGURabcpp: D-Tagaturonate transport via ABC system, periplasmatic | ATP [cytosol] + H2O [cytosol] + D-Tagaturonate [periplasm] => ADP [cytosol] + H+ [cytosol] + phosphate [cytosol] + D-Tagaturonate [cytosol] | several | - | - | -
TATtex: N-(2-Methyl-3-Chlorophenyl)-Anthranilic Acid diffusion extracellular to periplasm | N-(2-Methyl-3-Chlorophenyl)-Anthranilic Acid [extracellular space] <=> N-(2-Methyl-3-Chlorophenyl)-Anthranilic Acid [periplasm] | several | - | - | -
TATt2pp: Glucuronate transport in via proton symport N-(2-Methyl-3-Chlorophenyl)-Anthranilic Acid, periplasmatic | H+ [periplasm] + N-(2-Methyl-3-Chlorophenyl)-Anthranilic Acid [periplasm] => H+ [cytosol] + N-(2-Methyl-3-Chlorophenyl)-Anthranilic Acid [cytosol] | several | - | - | -
TAURtex: Taurine diffusion extracellular to periplasm | Taurine [extracellular space] <=> Taurine [periplasm] | several | - | - | -
TAURabcpp: taurine transport via ABC system, periplasmatic | ATP [cytosol] + H2O [cytosol] + Taurine [periplasm] => ADP [cytosol] + H+ [cytosol] + phosphate [cytosol] + Taurine [cytosol] | several | 3.6.3.36 | - | -
TGZ_GLCtex: Troglitazone Glucuronide diffusion extracellular to periplasm | Troglitazone Glucuronide [extracellular space] <=> Troglitazone Glucuronide [periplasm] | several | - | - | -
TGZ_GLCt2pp: Glucuronate transport in via proton symport Troglitazone Glucuronide, periplasmatic | H+ [periplasm] + Troglitazone Glucuronide [periplasm] => H+ [cytosol] + Troglitazone Glucuronide [cytosol] | several | - | - | -
TGZtepp: beta-glucuronidase reaction product export Troglitazone, periplasmatic | Troglitazone [cytosol] => Troglitazone [periplasm] | several | - | - | -
TGZtex: Troglitazone diffusion extracellular to periplasm | Troglitazone [extracellular space] <=> Troglitazone [periplasm] | several | - | - | -
THFtepp: Tetrahydrofolate secretion, periplasmatic | 5,6,7,8-Tetrahydrofolate [cytosol] => 5,6,7,8-Tetrahydrofolate [periplasm] | several | - | - | -
THFtex: 5,6,7,8-Tetrahydrofolate diffusion extracellular to periplasm | 5,6,7,8-Tetrahydrofolate [extracellular space] <=> 5,6,7,8-Tetrahydrofolate [periplasm] | several | - | - | -
THMtex: Thiamin diffusion extracellular to periplasm | Thiamin [extracellular space] <=> Thiamin [periplasm] | several | - | - | -
THMabcpp: thiamine transport via ABC system, periplasmatic | ATP [cytosol] + H2O [cytosol] + Thiamin [periplasm] => ADP [cytosol] + H+ [cytosol] + phosphate [cytosol] + Thiamin [cytosol] | several | - | - | -
THMtepp: Thiamine export via diffusion, periplasmatic | Thiamin [cytosol] => Thiamin [periplasm] | several | - | - | -
THR_Ltex: L-threonine diffusion extracellular to periplasm | L-threonine [extracellular space] <=> L-threonine [periplasm] | several | - | - | -
THRt2rpp: L-threonine reversible transport via proton symport, periplasmatic | H+ [periplasm] + L-threonine [periplasm] <=> H+ [cytosol] + L-threonine [cytosol] | several | - | - | -
THSACMPtepp: beta-glucuronidase reaction product export thiomethyl-sulphoxide-conjugate-acetaminophen, periplasmatic | thiomethyl-sulphoxide-conjugate-acetaminophen [cytosol] => thiomethyl-sulphoxide-conjugate-acetaminophen [periplasm] | several | - | - | -
THSACMPtex: thiomethyl-sulphoxide-conjugate-acetaminophen diffusion extracellular to periplasm | thiomethyl-sulphoxide-conjugate-acetaminophen [extracellular space] <=> thiomethyl-sulphoxide-conjugate-acetaminophen [periplasm] | several | - | - | -
THYMDtex: Thymidine diffusion extracellular to periplasm | Thymidine [extracellular space] <=> Thymidine [periplasm] | several | - | - | -
THMDt2rpp: Thymidine Transport in via Proton Symport Reversible, periplasmatic | H+ [periplasm] + Thymidine [periplasm] <=> H+ [cytosol] + Thymidine [cytosol] | several | - | - | -
THMDt4pp: Thymidine Transport in via Sodium Symport, periplasmatic | Sodium [periplasm] + Thymidine [periplasm] => Sodium [cytosol] + Thymidine [cytosol] | several | - | - | -
TLF_A_1Atepp: beta-glucuronidase reaction product export Tolfenamic Acid 1A, periplasmatic | Tolfenamic Acid 1A [cytosol] => Tolfenamic Acid 1A [periplasm] | several | - | - | -
TLF_A_1Atex: Tolfenamic Acid 1A diffusion extracellular to periplasm | Tolfenamic Acid 1A [extracellular space] <=> Tolfenamic Acid 1A [periplasm] | several | - | - | -
TLF_A_1Btepp: beta-glucuronidase reaction product export Tolfenamic Acid 1B, periplasmatic | Tolfenamic Acid 1B [cytosol] => Tolfenamic Acid 1B [periplasm] | several | - | - | -
TLF_A_1Btex: Tolfenamic Acid 1B diffusion extracellular to periplasm | Tolfenamic Acid 1B [extracellular space] <=> Tolfenamic Acid 1B [periplasm] | several | - | - | -
TLF_A_1Xtepp: beta-glucuronidase reaction product export Tolfenamic Acid 1X, periplasmatic | Tolfenamic Acid 1X [cytosol] => Tolfenamic Acid 1X [periplasm] | several | - | - | -
TLF_A_1Xtex: Tolfenamic Acid 1X diffusion extracellular to periplasm | Tolfenamic Acid 1X [extracellular space] <=> Tolfenamic Acid 1X [periplasm] | several | - | - | -
TLF_A_2Atepp: beta-glucuronidase reaction product export Tolfenamic Acid 2A, periplasmatic | Tolfenamic Acid 2A [cytosol] => Tolfenamic Acid 2A [periplasm] | several | - | - | -
TLF_A_2Atex: Tolfenamic Acid 2A diffusion extracellular to periplasm | Tolfenamic Acid 2A [extracellular space] <=> Tolfenamic Acid 2A [periplasm] | several | - | - | -
TLF_A_2tepp: beta-glucuronidase reaction product export Tolfenamic Acid 2, periplasmatic | Tolfenamic Acid 2 [cytosol] => Tolfenamic Acid 2 [periplasm] | several | - | - | -
TLF_A_2tex: Tolfenamic Acid 2 diffusion extracellular to periplasm | Tolfenamic Acid 2 [extracellular space] <=> Tolfenamic Acid 2 [periplasm] | several | - | - | -
TLF_A_3tepp: beta-glucuronidase reaction product export Tolfenamic Acid 3, periplasmatic | Tolfenamic Acid 3 [cytosol] => Tolfenamic Acid 3 [periplasm] | several | - | - | -
TLF_A_3tex: Tolfenamic Acid 3 diffusion extracellular to periplasm | Tolfenamic Acid 3 [extracellular space] <=> Tolfenamic Acid 3 [periplasm] | several | - | - | -
TLF_A_4tepp: beta-glucuronidase reaction product export Tolfenamic Acid 4, periplasmatic | Tolfenamic Acid 4 [cytosol] => Tolfenamic Acid 4 [periplasm] | several | - | - | -
TLF_A_4tex: Tolfenamic Acid 4 diffusion extracellular to periplasm | Tolfenamic Acid 4 [extracellular space] <=> Tolfenamic Acid 4 [periplasm] | several | - | - | -
TLF_A_M1tex: N-(2-Hydroxymethyl-3-Chlorophenyl)-Anthranilic Acid  diffusion extracellular to periplasm | N-(2-Hydroxymethyl-3-Chlorophenyl)-Anthranilic Acid [extracellular space] <=> N-(2-Hydroxymethyl-3-Chlorophenyl)-Anthranilic Acid [periplasm] | several | - | - | -
TLF_A_M1t2pp: Glucuronate transport in via proton symport N-(2-Hydroxymethyl-3-Chlorophenyl)-Anthranilic Acid, periplasmatic | H+ [periplasm] + N-(2-Hydroxymethyl-3-Chlorophenyl)-Anthranilic Acid [periplasm] => H+ [cytosol] + N-(2-Hydroxymethyl-3-Chlorophenyl)-Anthranilic Acid [cytosol] | several | - | - | -
TLF_A_M2tex: N-(2-Hydroxymethyl-3-Chloro-4-Hydroxyphenyl)-Anthranilic Acid  diffusion extracellular to periplasm | N-(2-Hydroxymethyl-3-Chloro-4-Hydroxyphenyl)-Anthranilic Acid [extracellular space] <=> N-(2-Hydroxymethyl-3-Chloro-4-Hydroxyphenyl)-Anthranilic Acid [periplasm] | several | - | - | -
TLF_A_M2t2pp: Glucuronate transport in via proton symport N-(2-Hydroxymethyl-3-Chloro-4-Hydroxyphenyl)-Anthranilic Acid, periplasmatic | H+ [periplasm] + N-(2-Hydroxymethyl-3-Chloro-4-Hydroxyphenyl)-Anthranilic Acid [periplasm] => H+ [cytosol] + N-(2-Hydroxymethyl-3-Chloro-4-Hydroxyphenyl)-Anthranilic Acid [cytosol] | several | - | - | -
TLF_A_M3tex: N-(2-Formyl-3-Chlorophenyl) Anthranilic Acid  diffusion extracellular to periplasm | N-(2-Formyl-3-Chlorophenyl) Anthranilic Acid [extracellular space] <=> N-(2-Formyl-3-Chlorophenyl) Anthranilic Acid [periplasm] | several | - | - | -
TLF_A_M3t2pp: Glucuronate transport in via proton symport N-(2-Formyl-3-Chlorophenyl) Anthranilic Acid, periplasmatic | H+ [periplasm] + N-(2-Formyl-3-Chlorophenyl) Anthranilic Acid [periplasm] => H+ [cytosol] + N-(2-Formyl-3-Chlorophenyl) Anthranilic Acid [cytosol] | several | - | - | -
TLF_A_M4Atex: Tolfenamic Acid M4A diffusion extracellular to periplasm | Tolfenamic Acid M4A [extracellular space] <=> Tolfenamic Acid M4A [periplasm] | several | - | - | -
TLF_A_M4At2pp: Glucuronate transport in via proton symport Tolfenamic Acid M4A, periplasmatic | H+ [periplasm] + Tolfenamic Acid M4A [periplasm] => H+ [cytosol] + Tolfenamic Acid M4A [cytosol] | several | - | - | -
TLF_A_M4tex: N-(2-Methyl-3- Chloro-4-Hydroxyphenyl)-Anthranilic Acid  diffusion extracellular to periplasm | N-(2-Methyl-3- Chloro-4-Hydroxyphenyl)-Anthranilic Acid [extracellular space] <=> N-(2-Methyl-3- Chloro-4-Hydroxyphenyl)-Anthranilic Acid [periplasm] | several | - | - | -
TLF_A_M4t2pp: Glucuronate transport in via proton symport N-(2-Methyl-3- Chloro-4-Hydroxyphenyl)-Anthranilic Acid, periplasmatic | H+ [periplasm] + N-(2-Methyl-3- Chloro-4-Hydroxyphenyl)-Anthranilic Acid [periplasm] => H+ [cytosol] + N-(2-Methyl-3- Chloro-4-Hydroxyphenyl)-Anthranilic Acid [cytosol] | several | - | - | -
TLF_A_M5Atex: Tolfenamic Acid M5A diffusion extracellular to periplasm | Tolfenamic Acid M5A [extracellular space] <=> Tolfenamic Acid M5A [periplasm] | several | - | - | -
TLF_A_M5At2pp: Glucuronate transport in via proton symport Tolfenamic Acid M5A, periplasmatic | H+ [periplasm] + Tolfenamic Acid M5A [periplasm] => H+ [cytosol] + Tolfenamic Acid M5A [cytosol] | several | - | - | -
TLF_A_M5Btex: Tolfenamic Acid M5B diffusion extracellular to periplasm | Tolfenamic Acid M5B [extracellular space] <=> Tolfenamic Acid M5B [periplasm] | several | - | - | -
TLF_A_M5Bt2pp: Glucuronate transport in via proton symport Tolfenamic Acid M5B, periplasmatic | H+ [periplasm] + Tolfenamic Acid M5B [periplasm] => H+ [cytosol] + Tolfenamic Acid M5B [cytosol] | several | - | - | -
TLF_A_M5tex: N-(2-Methyl-3-Chloro-5-Hydroxyphenyl)-Anthranilic Acid  diffusion extracellular to periplasm | N-(2-Methyl-3-Chloro-5-Hydroxyphenyl)-Anthranilic Acid [extracellular space] <=> N-(2-Methyl-3-Chloro-5-Hydroxyphenyl)-Anthranilic Acid [periplasm] | several | - | - | -
TLF_A_M5t2pp: Glucuronate transport in via proton symport N-(2-Methyl-3-Chloro-5-Hydroxyphenyl)-Anthranilic Acid, periplasmatic | H+ [periplasm] + N-(2-Methyl-3-Chloro-5-Hydroxyphenyl)-Anthranilic Acid [periplasm] => H+ [cytosol] + N-(2-Methyl-3-Chloro-5-Hydroxyphenyl)-Anthranilic Acid [cytosol] | several | - | - | -
TLF_A_M5tepp: beta-glucuronidase reaction product export N-(2-Methyl-3-Chloro-5-Hydroxyphenyl)-Anthranilic Acid, periplasmatic | N-(2-Methyl-3-Chloro-5-Hydroxyphenyl)-Anthranilic Acid [cytosol] => N-(2-Methyl-3-Chloro-5-Hydroxyphenyl)-Anthranilic Acid [periplasm] | several | - | - | -
TLF_A_M6tex: N-(2-Carboxy-3-Chlorophenyl)-Anthranilic Acid  diffusion extracellular to periplasm | N-(2-Carboxy-3-Chlorophenyl)-Anthranilic Acid [extracellular space] <=> N-(2-Carboxy-3-Chlorophenyl)-Anthranilic Acid [periplasm] | several | - | - | -
TLF_A_M6t2pp: Glucuronate transport in via proton symport N-(2-Carboxy-3-Chlorophenyl)-Anthranilic Acid, periplasmatic | H+ [periplasm] + N-(2-Carboxy-3-Chlorophenyl)-Anthranilic Acid [periplasm] => H+ [cytosol] + N-(2-Carboxy-3-Chlorophenyl)-Anthranilic Acid [cytosol] | several | - | - | -
TLF_A_M9tex: N-(2-Methyl-3-Chloro-4-Metoxyphenyl)-Anthranilic Acid  diffusion extracellular to periplasm | N-(2-Methyl-3-Chloro-4-Metoxyphenyl)-Anthranilic Acid [extracellular space] <=> N-(2-Methyl-3-Chloro-4-Metoxyphenyl)-Anthranilic Acid [periplasm] | several | - | - | -
TLF_A_M9t2pp: Glucuronate transport in via proton symport N-(2-Methyl-3-Chloro-4-Metoxyphenyl)-Anthranilic Acid, periplasmatic | H+ [periplasm] + N-(2-Methyl-3-Chloro-4-Metoxyphenyl)-Anthranilic Acid [periplasm] => H+ [cytosol] + N-(2-Methyl-3-Chloro-4-Metoxyphenyl)-Anthranilic Acid [cytosol] | several | - | - | -
TLF_Atepp: beta-glucuronidase reaction product export Tolfenamic Acid, periplasmatic | Tolfenamic Acid [cytosol] => Tolfenamic Acid [periplasm] | several | - | - | -
TLF_Atex: Tolfenamic Acid diffusion extracellular to periplasm | Tolfenamic Acid [extracellular space] <=> Tolfenamic Acid [periplasm] | several | - | - | -
TLMS_GLCtex: Telmisartan Glucuronide diffusion extracellular to periplasm | Telmisartan Glucuronide [extracellular space] <=> Telmisartan Glucuronide [periplasm] | several | - | - | -
TLMS_GLCt2pp: Glucuronate transport in via proton symport Telmisartan Glucuronide, periplasmatic | H+ [periplasm] + Telmisartan Glucuronide [periplasm] => H+ [cytosol] + Telmisartan Glucuronide [cytosol] | several | - | - | -
TLMStepp: beta-glucuronidase reaction product export Telmisartan, periplasmatic | Telmisartan [cytosol] => Telmisartan [periplasm] | several | - | - | -
TLMStex: Telmisartan diffusion extracellular to periplasm | Telmisartan [extracellular space] <=> Telmisartan [periplasm] | several | - | - | -
TMACMPtepp: beta-glucuronidase reaction product export thiomethyl-conjugate-acetaminophen, periplasmatic | thiomethyl-conjugate-acetaminophen [cytosol] => thiomethyl-conjugate-acetaminophen [periplasm] | several | - | - | -
TMACMPtex: thiomethyl-conjugate-acetaminophen diffusion extracellular to periplasm | thiomethyl-conjugate-acetaminophen [extracellular space] <=> thiomethyl-conjugate-acetaminophen [periplasm] | several | - | - | -
TMAOtex: Trimethylamine N-oxide diffusion extracellular to periplasm | Trimethylamine N-oxide [extracellular space] <=> Trimethylamine N-oxide [periplasm] | several | - | - | -
TMAtex: trimethylamine diffusion extracellular to periplasm | trimethylamine [extracellular space] <=> trimethylamine [periplasm] | several | - | - | -
TOLCP_AC_GLCtex: Tolcapone N-Acetyl Amino Glucuronide diffusion extracellular to periplasm | Tolcapone N-Acetyl Amino Glucuronide [extracellular space] <=> Tolcapone N-Acetyl Amino Glucuronide [periplasm] | several | - | - | -
TOLCP_AC_GLCt2pp: Glucuronate transport in via proton symport Tolcapone N-Acetyl Amino Glucuronide, periplasmatic | H+ [periplasm] + Tolcapone N-Acetyl Amino Glucuronide [periplasm] => H+ [cytosol] + Tolcapone N-Acetyl Amino Glucuronide [cytosol] | several | - | - | -
TOLCP_ACtepp: beta-glucuronidase reaction product export Tolcapone N-Acetyl Amino Metabolite, periplasmatic | Tolcapone N-Acetyl Amino Metabolite [cytosol] => Tolcapone N-Acetyl Amino Metabolite [periplasm] | several | - | - | -
TOLCP_ACtex: Tolcapone N-Acetyl Amino Metabolite diffusion extracellular to periplasm | Tolcapone N-Acetyl Amino Metabolite [extracellular space] <=> Tolcapone N-Acetyl Amino Metabolite [periplasm] | several | - | - | -
TOLCP_AM_GLCtex: Tolcapone Amine Glucuronide diffusion extracellular to periplasm | Tolcapone Amine Glucuronide [extracellular space] <=> Tolcapone Amine Glucuronide [periplasm] | several | - | - | -
TOLCP_AM_GLCt2pp: Glucuronate transport in via proton symport Tolcapone Amine Glucuronide, periplasmatic | H+ [periplasm] + Tolcapone Amine Glucuronide [periplasm] => H+ [cytosol] + Tolcapone Amine Glucuronide [cytosol] | several | - | - | -
TOLCP_AMtepp: beta-glucuronidase reaction product export Tolcapone Amine Derivative, periplasmatic | Tolcapone Amine Derivative [cytosol] => Tolcapone Amine Derivative [periplasm] | several | - | - | -
TOLCP_AMtex: Tolcapone Amine Derivative diffusion extracellular to periplasm | Tolcapone Amine Derivative [extracellular space] <=> Tolcapone Amine Derivative [periplasm] | several | - | - | -
TOLCP_GLCtex: Tolcapone 3-Beta-D-Glucuronide diffusion extracellular to periplasm | Tolcapone 3-Beta-D-Glucuronide [extracellular space] <=> Tolcapone 3-Beta-D-Glucuronide [periplasm] | several | - | - | -
TOLCP_GLCt2pp: Glucuronate transport in via proton symport Tolcapone 3-Beta-D-Glucuronide, periplasmatic | H+ [periplasm] + Tolcapone 3-Beta-D-Glucuronide [periplasm] => H+ [cytosol] + Tolcapone 3-Beta-D-Glucuronide [cytosol] | several | - | - | -
TOLCPtepp: beta-glucuronidase reaction product export Tolcapone?Ñ?è, periplasmatic | Tolcapone [cytosol] => Tolcapone [periplasm] | several | - | - | -
TOLCPtex: Tolcapone?Ñ?è diffusion extracellular to periplasm | Tolcapone [extracellular space] <=> Tolcapone [periplasm] | several | - | - | -
TPNOHtepp: beta-glucuronidase reaction product export Tempol Hydroxylamine, periplasmatic | Tempol Hydroxylamine [cytosol] => Tempol Hydroxylamine [periplasm] | several | - | - | -
TPNOHtex: Tempol Hydroxylamine diffusion extracellular to periplasm | Tempol Hydroxylamine [extracellular space] <=> Tempol Hydroxylamine [periplasm] | several | - | - | -
TPNO_1GLC_4Gtex: Tempol 1-O-Glucuronide And 4-O-Glucoside diffusion extracellular to periplasm | Tempol 1-O-Glucuronide And 4-O-Glucoside [extracellular space] <=> Tempol 1-O-Glucuronide And 4-O-Glucoside [periplasm] | several | - | - | -
TPNO_1GLC_4Gt2pp: Glucuronate transport in via proton symport Tempol 1-O-Glucuronide And 4-O-Glucoside, periplasmatic | H+ [periplasm] + Tempol 1-O-Glucuronide And 4-O-Glucoside [periplasm] => H+ [cytosol] + Tempol 1-O-Glucuronide And 4-O-Glucoside [cytosol] | several | - | - | -
TPNO_4GLCtex: Tempol 4-O-Glucuronide diffusion extracellular to periplasm | Tempol 4-O-Glucuronide [extracellular space] <=> Tempol 4-O-Glucuronide [periplasm] | several | - | - | -
TPNO_4GLCt2pp: Glucuronate transport in via proton symport Tempol 4-O-Glucuronide, periplasmatic | H+ [periplasm] + Tempol 4-O-Glucuronide [periplasm] => H+ [cytosol] + Tempol 4-O-Glucuronide [cytosol] | several | - | - | -
TPNO_4Gtepp: beta-glucuronidase reaction product export Tempol 4-O-Glucoside, periplasmatic | Tempol 4-O-Glucoside [cytosol] => Tempol 4-O-Glucoside [periplasm] | several | - | - | -
TPNO_4Gtex: Tempol 4-O-Glucoside diffusion extracellular to periplasm | Tempol 4-O-Glucoside [extracellular space] <=> Tempol 4-O-Glucoside [periplasm] | several | - | - | -
TREtex: Trehalose diffusion extracellular to periplasm | Trehalose [extracellular space] <=> Trehalose [periplasm] | several | - | - | -
TREptspp: trehalose transport via PEP:Pyr PTS, periplasmatic | Phosphoenolpyruvate [cytosol] + Trehalose [periplasm] => Pyruvate [cytosol] + alpha,alpha-Trehalose 6-phosphate [cytosol] | several | 2.7.1.69 | - | -
TRP_Ltex: L-tryptophan diffusion extracellular to periplasm | L-tryptophan [extracellular space] <=> L-tryptophan [periplasm] | several | - | - | -
TRPt2rpp: L-tryptophan reversible transport via proton symport, periplasmatic | H+ [periplasm] + L-tryptophan [periplasm] <=> H+ [cytosol] + L-tryptophan [cytosol] | several | - | - | -
TSACMGLUCtex: thiomethyl-sulphoxide-acetaminophen-glucuronide diffusion extracellular to periplasm | thiomethyl-sulphoxide-acetaminophen-glucuronide [extracellular space] <=> thiomethyl-sulphoxide-acetaminophen-glucuronide [periplasm] | several | - | - | -
TSACMGLUCt2pp: Glucuronate transport in via proton symport thiomethyl-sulphoxide-acetaminophen-glucuronide, periplasmatic | H+ [periplasm] + thiomethyl-sulphoxide-acetaminophen-glucuronide [periplasm] => H+ [cytosol] + thiomethyl-sulphoxide-acetaminophen-glucuronide [cytosol] | several | - | - | -
TSULtex: thiosulfate(2-) diffusion extracellular to periplasm | thiosulfate(2-) [extracellular space] <=> thiosulfate(2-) [periplasm] | several | - | - | -
TSULabcpp: thiosulfate transport via ABC system, periplasmatic | ATP [cytosol] + H2O [cytosol] + thiosulfate(2-) [periplasm] => ADP [cytosol] + H+ [cytosol] + phosphate [cytosol] + thiosulfate(2-) [cytosol] | several | 3.6.3.25 | - | -
TTDCAtex: tetradecanoate (n-C14:0) diffusion extracellular to periplasm | tetradecanoate (n-C14:0) [extracellular space] <=> tetradecanoate (n-C14:0) [periplasm] | several | - | - | -
TTDCAt2pp: Tetradecanoate transport via proton symport, periplasmatic | H+ [periplasm] + tetradecanoate (n-C14:0) [periplasm] => H+ [cytosol] + tetradecanoate (n-C14:0) [cytosol] | several | - | - | -
TYR_Ltex: L-tyrosine diffusion extracellular to periplasm | L-tyrosine [extracellular space] <=> L-tyrosine [periplasm] | several | - | - | -
TYRt2rpp: L-tyrosine reversible transport via proton symport, periplasmatic | H+ [periplasm] + L-tyrosine [periplasm] <=> H+ [cytosol] + L-tyrosine [cytosol] | several | - | - | -
URAtex: uracil diffusion extracellular to periplasm | uracil [extracellular space] <=> uracil [periplasm] | several | - | - | -
URAt2pp: uracil transport in via proton symport, periplasmatic | H+ [periplasm] + uracil [periplasm] => H+ [cytosol] + uracil [cytosol] | several | - | - | -
URItex: Uridine diffusion extracellular to periplasm | Uridine [extracellular space] <=> Uridine [periplasm] | several | - | - | -
URIt2rpp: Uridine Transport in via Proton Symport Reversible, periplasmatic | H+ [periplasm] + Uridine [periplasm] <=> H+ [cytosol] + Uridine [cytosol] | several | - | - | -
URIt4pp: Uridine Transport in via Sodium Symport, periplasmatic | Sodium [periplasm] + Uridine [periplasm] => Sodium [cytosol] + Uridine [cytosol] | several | - | - | -
VAL_Ltex: L-valine diffusion extracellular to periplasm | L-valine [extracellular space] <=> L-valine [periplasm] | several | - | - | -
VALabcpp: L-valine transport via ABC system, periplasmatic | ATP [cytosol] + H2O [cytosol] + L-valine [periplasm] => ADP [cytosol] + H+ [cytosol] + phosphate [cytosol] + L-valine [cytosol] | several | - | - | -
VALt2rpp: L-valine reversible transport via proton symport, periplasmatic | H+ [periplasm] + L-valine [periplasm] <=> H+ [cytosol] + L-valine [cytosol] | several | - | - | -
XANtex: Xanthine diffusion extracellular to periplasm | Xanthine [extracellular space] <=> Xanthine [periplasm] | several | - | - | -
XANt2pp: xanthine transport in via proton symport, periplasmatic | H+ [periplasm] + Xanthine [periplasm] => H+ [cytosol] + Xanthine [cytosol] | several | - | - | -
XYL_Dtex: aldehydo-D-xylose diffusion extracellular to periplasm | aldehydo-D-xylose [extracellular space] <=> aldehydo-D-xylose [periplasm] | several | - | - | -
XYLabcpp: D-xylose transport via ABC system, periplasmatic | ATP [cytosol] + H2O [cytosol] + aldehydo-D-xylose [periplasm] => ADP [cytosol] + H+ [cytosol] + phosphate [cytosol] + aldehydo-D-xylose [cytosol] | several | - | - | -
XYLtpp: D-Xylose Reversible Transport, periplasmatic | aldehydo-D-xylose [periplasm] <=> aldehydo-D-xylose [cytosol] | several | - | - | -
ZN2tex: Zinc diffusion extracellular to periplasm | Zinc [extracellular space] <=> Zinc [periplasm] | several | - | - | -
ZNabcpp: zinc transport via ABC system, periplasmatic | ATP [cytosol] + H2O [cytosol] + Zinc [periplasm] => ADP [cytosol] + H+ [cytosol] + phosphate [cytosol] + Zinc [cytosol] | several | 3.6.3.5 | - | -